D-Glutamine and D-glutamate metabolism in Bifidobacterium breve DSM 20213 = JCM 1192
Subsystem of . (ModelSEED/MicrobiomeNotebooks), a genome-scale metabolic model of Bifidobacterium breve DSM 20213 = JCM 1192. It holds 3 reactions and 3 genes.
The model file names no subsystems; reactions are grouped by the subsystem or pathway that their identifiers have in BiGG, VMH, KEGG or MetaCyc, so a group may be only a fragment of its pathway.

1. UDP-N-acetylmuramate:L-alanine ligase (ADP-forming), EC 6.3.2.8
   ATP + L-Alanine + UDP-MurNAc → ADP + Phosphate + H+ + UDP-N-acetylmuramoyl-L-alanine  (cytosol)
   Genes: AMDJJA_06785

2. UDP-N-acetylmuramoyl-L-alanine:D-glutamate ligase(ADP-forming), EC 6.3.2.9
   ATP + D-Glutamate + UDP-N-acetylmuramoyl-L-alanine → ADP + Phosphate + H+ + UDP-N-acetylmuramoyl-L-alanyl-D-glutamate  (cytosol)
   Genes: AMDJJA_06800

3. glutamate racemase, EC 5.1.1.3
   L-Glutamate ⇌ D-Glutamate  (cytosol)
   Genes: AMDJJA_03000